# De Novo Triacylglycerol Biosynthesis TG(18:0/22:4(7Z,10Z,13Z,16Z)/18:3(9Z,12Z,15Z)) (SMP0018689, PW019564)

Organism: Homo sapiens
Category: Metabolite Pathway / Metabolic

## Summary
A triglyceride (TG, triacylglycerol, TAG, or triacylglyceride) is an ester derived from glycerol and three fatty acids. Triglycerides are the main constituents of body fat in humans and other animals, as well as vegetable fat. They are also present in the blood to enable the bidirectional transference of adipose fat and blood glucose from the liver, and are a major component of human skin oils. (Wikipedia) De novo biosynthesis of triglycerides is also known as the phosphatidic acid pathway, and it is mainly associated with the liver and adipose tissue. All membrane-localized enzymes are coloured dark green in the image. First, dihydroxyacetone phosphate (or glycerone phosphate) from glycolysis is used by the cytosolic enzyme glycerol-3-phosphate dehydrogenase [NAD(+)] to synthesize sn-glycerol 3-phosphate. Second, the mitochondrial outer membrane enzyme glycerol-3-phosphate acyltransferase esterifies an acyl-group to the sn-1 position of sn-glycerol 3-phosphate to form 1-acyl-sn-glycerol 3-phosphate (lysophosphatidic acid or LPA). The next three steps are localized to the endoplasmic reticulum membrane. The enzyme 1-acyl-sn-glycerol-3-phosphate acyltransferase converts LPA into phosphatidic acid (1,2-diacyl-sn-glycerol 3-phosphate) by esterifying an acyl-group to the sn-2 position of the glycerol backbone. Next, magnesium-dependent phosphatidate phosphatase catalyzes the conversion of phosphatidic acid into diacylglycerol. Last, the enzyme diacylglycerol O-acyltransferase synthesizes triacylglycerol from diacylglycerol and a fatty acyl-CoA.

## Reactions
1. NADH + Dihydroxyacetone phosphate + Hydrogen Ion => NAD + Glycerol 3-phosphate; enzyme: Glycerol-3-phosphate dehydrogenase [NAD(+)], cytoplasmic (GPD1)
2. Stearoyl-CoA + Glycerol 3-phosphate => Coenzyme A + LPA(18:0/0:0); enzyme: Glycerol-3-phosphate acyltransferase 1, mitochondrial (GPAM)
3. LPA(18:0/0:0) + Adrenoyl-CoA => Coenzyme A + PA(18:0/22:4(7Z,10Z,13Z,16Z)); enzyme: 1-acyl-sn-glycerol-3-phosphate acyltransferase alpha (AGPAT1)
4. Water + PA(18:0/22:4(7Z,10Z,13Z,16Z)) => DG(18:0/22:4(7Z,10Z,13Z,16Z)/0:0) + Phosphate; enzyme: Phosphatidate phosphatase LPIN1 (LPIN1)
5. alpha-Linolenoyl-CoA + DG(18:0/22:4(7Z,10Z,13Z,16Z)/0:0) => Coenzyme A + TG(18:0/22:4(7Z,10Z,13Z,16Z)/18:3(9Z,12Z,15Z)); enzyme: Diacylglycerol O-acyltransferase 1 (DGAT1)

## Linked pathways
Glycolysis via Dihydroxyacetone phosphate

## Proteins
Glycerol-3-phosphate acyltransferase 1, mitochondrial (GPAM, Q9HCL2); Glycerol-3-phosphate dehydrogenase [NAD(+)], cytoplasmic (GPD1, P21695); 1-acyl-sn-glycerol-3-phosphate acyltransferase alpha (AGPAT1, Q99943); Diacylglycerol O-acyltransferase 1 (DGAT1, O75907); Phosphatidate phosphatase LPIN1 (LPIN1, Q14693)

## Metabolites
Adrenoyl-CoA; Coenzyme A; DG(18:0/22:4(7Z,10Z,13Z,16Z)/0:0); Dihydroxyacetone phosphate; Glycerol 3-phosphate; Hydrogen Ion; LPA(18:0/0:0); NAD; NADH; PA(18:0/22:4(7Z,10Z,13Z,16Z)); Phosphate; Stearoyl-CoA; TG(18:0/22:4(7Z,10Z,13Z,16Z)/18:3(9Z,12Z,15Z)); Water; alpha-Linolenoyl-CoA

## References
PMID 18238778, PMID 21873652, PMID 16214399, PMID 8944226, PMID 24549054, PMID 7772607, PMID 14702039, PMID 17974005